Transport, extracellular in Enterococcus faecalis Com7 (part 1 of 2)
Subsystem of AGORA2 Enterococcus faecalis Com7, a genome-scale metabolic model of Enterococcus faecalis Com7, version 2.01. It holds 178 reactions and 188 genes.

1. 1,5-Diaminopentane (cadaverine) export
   1,5-Diaminopentane [cytosol] => 1,5-Diaminopentane [extracellular space]

2. 2-Oxobutanoate transport via proton symport, reversible
   2-Oxobutanoate [extracellular space] + H+ [extracellular space] <=> 2-Oxobutanoate [cytosol] + H+ [cytosol]

3. 4-aminobenzoic acid transport via proton symport
   4-Aminobenzoate [extracellular space] + H+ [extracellular space] => 4-Aminobenzoate [cytosol] + H+ [cytosol]

4. 5-Fluorouracil transport via Faciliated Diffusion
   5-Fluorouracil [extracellular space] <=> 5-Fluorouracil [cytosol]

5. Acetaldehyde Reversible Transport
   Acetaldehyde [extracellular space] <=> Acetaldehyde [cytosol]

6. N-acetylglucosamine transport via proton symport irreversible
   N-acetyl-D-glucosamine [extracellular space] + H+ [extracellular space] => N-acetyl-D-glucosamine [cytosol] + H+ [cytosol]

7. N-Acetyl-D-glucosamine transport via PEP:Pyr PTS, EC 2.7.1.69
   N-acetyl-D-glucosamine [extracellular space] + Phosphoenolpyruvate [cytosol] => N-acetyl-D-glucosamine 6-phosphate(2-) [cytosol] + Pyruvate [cytosol]
   Genes: WOI_RS10410 and WOI_RS10410 and unknown gene and WOI_RS06255

8. Transport of Pyruvate Reversible via Proton Symport
   H+ [extracellular space] + Pyruvate [extracellular space] <=> H+ [cytosol] + Pyruvate [cytosol]

9. R acetoin diffusion
   (R)-Acetoin [extracellular space] <=> (R)-Acetoin [cytosol]

10. acetate transporter
   Acetate [extracellular space] <=> Acetate [cytosol]

11. adenine transport in via proton symport
   Adenine [extracellular space] + H+ [extracellular space] => Adenine [cytosol] + H+ [cytosol]

12. Adenosine Transport Cnt3
   Adenosine [extracellular space] + H+ [extracellular space] <=> Adenosine [cytosol] + H+ [cytosol]

13. Adenosylcobalamin transport via ABC system
   Adenosylcobalamin [extracellular space] + ATP [cytosol] + H2O [cytosol] => Adenosylcobalamin [cytosol] + ADP [cytosol] + H+ [cytosol] + phosphate [cytosol]
   Genes: 1169306.3.1498_56.peg or 1169306.3.1499_55.peg

14. L-alanyl-L-aspartate transport via ABC system
   L-alanyl-L-aspartate [extracellular space] + ATP [cytosol] + H2O [cytosol] => ADP [cytosol] + L-alanyl-L-aspartate [cytosol] + H+ [cytosol] + phosphate [cytosol]
   Genes: (WOI_RS17055 or WOI_RS07340) or (WOI_RS17045 or WOI_RS07330) or (WOI_RS07335 or WOI_RS17060) or (WOI_RS03975 or WOI_RS05845 or WOI_RS16770 or WOI_RS12005 or WOI_RS16960 or WOI_RS10400 or WOI_RS06855 or WOI_RS15220 or WOI_RS08515 or WOI_RS17040 or WOI_RS05850 or WOI_RS07315)

15. L-alanyl-L-glutamine transport via ABC system
   L-alanyl-L-glutamine [extracellular space] + ATP [cytosol] + H2O [cytosol] => ADP [cytosol] + L-alanyl-L-glutamine [cytosol] + H+ [cytosol] + phosphate [cytosol]
   Genes: (WOI_RS17055 or WOI_RS07340) or (WOI_RS07330 or WOI_RS17045) or (WOI_RS07335 or WOI_RS17060) or (WOI_RS16770 or WOI_RS05845 or WOI_RS12005 or WOI_RS10400 or WOI_RS16960 or WOI_RS06855 or WOI_RS03975 or WOI_RS07315 or WOI_RS15220 or WOI_RS08515 or WOI_RS05850 or WOI_RS17040)

16. L-alanyl-L-glutamate transport via ABC system
   L-alanyl-L-glutamate [extracellular space] + ATP [cytosol] + H2O [cytosol] => ADP [cytosol] + L-alanyl-L-glutamate [cytosol] + H+ [cytosol] + phosphate [cytosol]
   Genes: (WOI_RS07340 or WOI_RS17055) or (WOI_RS07330 or WOI_RS17045) or (WOI_RS17060 or WOI_RS07335) or (WOI_RS17040 or WOI_RS05850 or WOI_RS15220 or WOI_RS08515 or WOI_RS07315 or WOI_RS03975 or WOI_RS12005 or WOI_RS06855 or WOI_RS16960 or WOI_RS10400 or WOI_RS16770 or WOI_RS05845)

17. L-alanylglycine transport via ABC system
   L-alanylglycine [extracellular space] + ATP [cytosol] + H2O [cytosol] => ADP [cytosol] + L-alanylglycine [cytosol] + H+ [cytosol] + phosphate [cytosol]
   Genes: (WOI_RS17055 or WOI_RS07340) or (WOI_RS07330 or WOI_RS17045) or (WOI_RS17060 or WOI_RS07335) or (WOI_RS05845 or WOI_RS16770 or WOI_RS16960 or WOI_RS10400 or WOI_RS06855 or WOI_RS12005 or WOI_RS03975 or WOI_RS07315 or WOI_RS08515 or WOI_RS15220 or WOI_RS17040 or WOI_RS05850)

18. L-alanyl-L-histidine transport via ABC system
   L-alanyl-L-histidine [extracellular space] + ATP [cytosol] + H2O [cytosol] => ADP [cytosol] + L-alanyl-L-histidine [cytosol] + H+ [cytosol] + phosphate [cytosol]
   Genes: (WOI_RS17055 or WOI_RS07340) or (WOI_RS17045 or WOI_RS07330) or (WOI_RS07335 or WOI_RS17060) or (WOI_RS03975 or WOI_RS12005 or WOI_RS06855 or WOI_RS16960 or WOI_RS10400 or WOI_RS05845 or WOI_RS16770 or WOI_RS05850 or WOI_RS17040 or WOI_RS15220 or WOI_RS08515 or WOI_RS07315)

19. L-alanyl-L-leucine transport via ABC system
   L-alanyl-L-leucine [extracellular space] + ATP [cytosol] + H2O [cytosol] => ADP [cytosol] + L-alanyl-L-leucine [cytosol] + H+ [cytosol] + phosphate [cytosol]
   Genes: (WOI_RS17055 or WOI_RS07340) or (WOI_RS07330 or WOI_RS17045) or (WOI_RS07335 or WOI_RS17060) or (WOI_RS03975 or WOI_RS16770 or WOI_RS05845 or WOI_RS16960 or WOI_RS10400 or WOI_RS06855 or WOI_RS12005 or WOI_RS08515 or WOI_RS15220 or WOI_RS05850 or WOI_RS17040 or WOI_RS07315)

20. Transport of Alanine via Pat4
   L-alanine [extracellular space] <=> L-alanine [cytosol]
   Genes: 1169306.3.1034.peg

21. L-alanyl-L-threonine transport via ABC system
   L-alanyl-L-threonine [extracellular space] + ATP [cytosol] + H2O [cytosol] => ADP [cytosol] + L-alanyl-L-threonine [cytosol] + H+ [cytosol] + phosphate [cytosol]
   Genes: (WOI_RS07340 or WOI_RS17055) or (WOI_RS17045 or WOI_RS07330) or (WOI_RS17060 or WOI_RS07335) or (WOI_RS03975 or WOI_RS12005 or WOI_RS16960 or WOI_RS06855 or WOI_RS10400 or WOI_RS16770 or WOI_RS05845 or WOI_RS05850 or WOI_RS17040 or WOI_RS15220 or WOI_RS08515 or WOI_RS07315)

22. Allatoin transport in via proton symport
   Allantoin [extracellular space] + H+ [extracellular space] <=> Allantoin [cytosol] + H+ [cytosol]
   Genes: WOI_RS17785 or WOI_RS16550

23. arbutin transport via PEP:Pyr PTS
   Arbutin [extracellular space] + Phosphoenolpyruvate [cytosol] => Arbutin 6-phosphate [cytosol] + Pyruvate [cytosol]
   Genes: (WOI_RS10875 or WOI_RS14610 or WOI_RS10855) and unknown gene and WOI_RS06255 and (WOI_RS14610 or WOI_RS10855 or WOI_RS10875) and (WOI_RS10875 or WOI_RS10855 or WOI_RS14610)

24. L-arabinose transport via ABC system, EC 3.6.3.17
   L-arabinose [extracellular space] + ATP [cytosol] + H2O [cytosol] => ADP [cytosol] + L-arabinose [cytosol] + H+ [cytosol] + phosphate [cytosol]
   Genes: (WOI_RS13630 and WOI_RS13625 and WOI_RS13635) or WOI_RS07475

25. L-arginine transport via ABC system, EC 3.6.3.21
   L-arginine [extracellular space] + ATP [cytosol] + H2O [cytosol] => ADP [cytosol] + L-arginine [cytosol] + H+ [cytosol] + phosphate [cytosol]
   Genes: 1169306.3.754_30.peg

26. Y+Lat2 Utilized Transport
   L-arginine [extracellular space] + Ornithine [cytosol] <=> L-arginine [cytosol] + Ornithine [extracellular space]
   Genes: 1169306.3.140.peg

27. L arginine transport in via proton symport
   L-arginine [extracellular space] + H+ [extracellular space] => L-arginine [cytosol] + H+ [cytosol]

28. arsenobetaine transport in via ABC system
   Arsenobetaine [extracellular space] + ATP [cytosol] + H2O [cytosol] => ADP [cytosol] + Arsenobetaine [cytosol] + H+ [cytosol] + phosphate [cytosol]
   Genes: WOI_RS14815 and WOI_RS14815 and WOI_RS14810

29. L-asparagine reversible transport via proton symport
   L-asparagine [extracellular space] + H+ [extracellular space] <=> L-asparagine [cytosol] + H+ [cytosol]

30. L-aspartate reversible transport via proton symport
   L-aspartate [extracellular space] + H+ [extracellular space] <=> L-aspartate [cytosol] + H+ [cytosol]

31. Biotin transport via ABC system
   ATP [cytosol] + Biotin [extracellular space] + H2O [cytosol] => ADP [cytosol] + Biotin [cytosol] + H+ [cytosol] + phosphate [cytosol]
   Genes: 1169306.3.2657_16.peg

32. Calcium transport via proton antiport, irreversible
   calcium(2+) [extracellular space] + H+ [cytosol] => calcium(2+) [cytosol] + H+ [extracellular space]

33. Cob(1)alamin transport via ABC system, EC 3.6.3.33
   ATP [cytosol] + Cob(I)alamin [extracellular space] + H2O [cytosol] => ADP [cytosol] + Cob(I)alamin [cytosol] + H+ [cytosol] + phosphate [cytosol]
   Genes: WOI_RS11060 and WOI_RS11055 and WOI_RS11050 and unknown gene

34. Cob(II)alamin transport via ABC system
   ATP [cytosol] + Cob(II)alamin [extracellular space] + H2O [cytosol] => ADP [cytosol] + Cob(II)alamin [cytosol] + H+ [cytosol] + phosphate [cytosol]
   Genes: WOI_RS11060 and WOI_RS11055 and WOI_RS11050

35. cadmium transport out via ABC system, EC 3.6.3.3, 3.6.3.46
   ATP [cytosol] + Cadmium [cytosol] + H2O [cytosol] => ADP [cytosol] + Cadmium [extracellular space] + H+ [cytosol] + phosphate [cytosol]
   Genes: WOI_RS04940 or WOI_RS10195 or WOI_RS08365 or WOI_RS07155 or WOI_RS08220 or WOI_RS06570 or WOI_RS08390 or WOI_RS14730

36. cellobiose transport via PEPPyr PTS
   cellobiose [extracellular space] + Phosphoenolpyruvate [cytosol] => 6-Phospho-beta-D-glucosyl-(1,4)-D-glucose [cytosol] + Pyruvate [cytosol]
   Genes: ((WOI_RS17390 or WOI_RS07900 or WOI_RS08990 or WOI_RS10505 or WOI_RS07870 or WOI_RS04915 or WOI_RS06980) and (WOI_RS07895 or WOI_RS17385)) or (WOI_RS17395 or WOI_RS07865 or WOI_RS11900 or WOI_RS07890 or WOI_RS08985)

37. L-cysteinylglycine transport via ABC system
   ATP [cytosol] + L-cysteinylglycine [extracellular space] + H2O [cytosol] => ADP [cytosol] + L-cysteinylglycine [cytosol] + H+ [cytosol] + phosphate [cytosol]
   Genes: (WOI_RS17055 or WOI_RS07340) or (WOI_RS17045 or WOI_RS07330) or (WOI_RS17060 or WOI_RS07335) or (WOI_RS03975 or WOI_RS12005 or WOI_RS16960 or WOI_RS10400 or WOI_RS06855 or WOI_RS16770 or WOI_RS05845 or WOI_RS17040 or WOI_RS05850 or WOI_RS15220 or WOI_RS08515 or WOI_RS07315)

38. choline transport via ABC system
   ATP [cytosol] + Choline [extracellular space] + H2O [cytosol] => ADP [cytosol] + Choline [cytosol] + H+ [cytosol] + phosphate [cytosol]
   Genes: WOI_RS07110 and WOI_RS07105 and WOI_RS07100 and WOI_RS07115

39. Choline ABC transport
   ATP [cytosol] + Choline sulfate [extracellular space] + H2O [cytosol] => ADP [cytosol] + Choline sulfate [cytosol] + H+ [cytosol] + phosphate [cytosol]
   Genes: WOI_RS07115 and WOI_RS07100 and WOI_RS07110 and WOI_RS07105

40. citrate transport in via proton symport
   Citrate [extracellular space] + H+ [extracellular space] => Citrate [cytosol] + H+ [cytosol]

41. CO2 Transporter via Diffusion
   CO2 [extracellular space] <=> CO2 [cytosol]

42. cobalt transport in/out via permease (no H+)
   Co2+ [cytosol] <=> Co2+ [extracellular space]
   Genes: WOI_RS07735

43. L-carnitine transport via ABC system
   ATP [cytosol] + L-Carnitine [extracellular space] + H2O [cytosol] => ADP [cytosol] + L-Carnitine [cytosol] + H+ [cytosol] + phosphate [cytosol]
   Genes: WOI_RS07115 and WOI_RS07105 and WOI_RS07110 and WOI_RS07100

44. cytosine transport in via proton symport
   cytosine [extracellular space] + H+ [extracellular space] => cytosine [cytosol] + H+ [cytosol]
   Genes: WOI_RS17785

45. Crotono-betaine ABC transport
   ATP [cytosol] + crotonobetaine [extracellular space] + H2O [cytosol] => ADP [cytosol] + crotonobetaine [cytosol] + H+ [cytosol] + phosphate [cytosol]
   Genes: WOI_RS14815 and WOI_RS14810 and WOI_RS14815

46. L-cysteine reversible transport via proton symport
   L-cysteine [extracellular space] + H+ [extracellular space] <=> L-cysteine [cytosol] + H+ [cytosol]

47. Gemcitabine (2,2-difluorodeoxycytidine) Purine nucleoside ABC transporter
   ATP [cytosol] + Gemcitabine [extracellular space] + H2O [cytosol] => ADP [cytosol] + Gemcitabine [cytosol] + H+ [cytosol] + phosphate [cytosol]
   Genes: 1169306.3.164_22.peg or 1169306.3.165_22.peg or 1169306.3.166_23.peg or 1169306.3.167_24.peg or 1169306.3.168_25.peg

48. 2,2-Difluorodeoxyuridine export
   2,2-Difluorodeoxyuridine [cytosol] => 2,2-Difluorodeoxyuridine [extracellular space]
   Genes: 1169306.3.164_22.peg or 1169306.3.165_22.peg or 1169306.3.166_23.peg or 1169306.3.167_24.peg or 1169306.3.168_25.peg

49. L-Dopa/Dopamine antiport
   L-dopa [extracellular space] + Dopamine [cytosol] <=> L-dopa [cytosol] + Dopamine [extracellular space]
   Genes: 1169306.3.476.peg

50. L-Dopa/Dopamine antiport via Na+ and proton
   L-dopa [extracellular space] + Dopamine [cytosol] + H+ [cytosol] + Sodium [extracellular space] <=> L-dopa [cytosol] + Dopamine [extracellular space] + H+ [extracellular space] + Sodium [cytosol]
   Genes: 1169306.3.477.peg

51. Deoxyribose transport via ABC system
   ATP [cytosol] + 2-deoxy-D-ribose [extracellular space] + H2O [cytosol] => ADP [cytosol] + 2-deoxy-D-ribose [cytosol] + H+ [cytosol] + phosphate [cytosol]
   Genes: unknown genes and WOI_RS16360 and unknown gene

52. D-Lactate Transport via Proton Symport
   H+ [extracellular space] + D-lactate [extracellular space] <=> H+ [cytosol] + D-lactate [cytosol]

53. Ethanolamine transport in via proton symport
   Ethanolamine [extracellular space] + H+ [extracellular space] => Ethanolamine [cytosol] + H+ [cytosol]
   Genes: WOI_RS10960

54. ethanol reversible transport via proton symport
   Ethanol [extracellular space] + H+ [extracellular space] <=> Ethanol [cytosol] + H+ [cytosol]

55. 5-fluorocytosine transport via Faciliated Diffusion
   5-Fluorocytosine [extracellular space] <=> 5-Fluorocytosine [cytosol]

56. iron (II) transport via ABC system
   ATP [cytosol] + Fe2+ [extracellular space] + H2O [cytosol] => ADP [cytosol] + Fe2+ [cytosol] + H+ [cytosol] + phosphate [cytosol]
   Genes: WOI_RS05530

57. iron (III) transport via ABC system, EC 3.6.3.30
   ATP [cytosol] + Fe3+ [extracellular space] + H2O [cytosol] => ADP [cytosol] + Fe3+ [cytosol] + H+ [cytosol] + phosphate [cytosol]

58. Ferrichrome transport via ABC module
   ATP [cytosol] + Ferrichrome [extracellular space] + H2O [cytosol] => ADP [cytosol] + Ferrichrome [cytosol] + H+ [cytosol] + phosphate [cytosol]
   Genes: ((WOI_RS16980 or WOI_RS16975) and WOI_RS16965 and WOI_RS16970) or unknown genes and WOI_RS04340 and unknown gene)

59. Folate Transport by ABCa11
   ATP [cytosol] + Folate [cytosol] + H2O [cytosol] => ADP [cytosol] + Folate [extracellular space] + H+ [cytosol] + phosphate [cytosol]
   Genes: 1169306.3.802_25.peg

60. Folate secretion
   Folate [cytosol] => Folate [extracellular space]

61. formate transport in via proton symport
   Formate [extracellular space] + H+ [extracellular space] <=> Formate [cytosol] + H+ [cytosol]
   Genes: WOI_RS16910 or WOI_RS10125

62. D-fructose transport via PEP:Pyr PTS
   D-Fructose [extracellular space] + Phosphoenolpyruvate [cytosol] => D-Fructose 1-phosphate [cytosol] + Pyruvate [cytosol]
   Genes: unknown gene and (WOI_RS10425 or WOI_RS06290 or WOI_RS10435) and (WOI_RS10425 or WOI_RS06290 or WOI_RS10430 or WOI_RS10435) and WOI_RS06255 and (WOI_RS06290 or WOI_RS10435 or WOI_RS10425)

63. Transport of D-Fructose via Uniport
   D-Fructose [extracellular space] <=> D-Fructose [cytosol]

64. Galactitol transport via PEP:Pyr PTS
   galactitol [extracellular space] + Phosphoenolpyruvate [cytosol] => Galactitol 1-phosphate [cytosol] + Pyruvate [cytosol]
   Genes: unknown genes and WOI_RS06255 and unknown genes

65. D-galactose transport via ABC system, EC 3.6.3.17
   ATP [cytosol] + D-Galactose [extracellular space] + H2O [cytosol] => ADP [cytosol] + D-Galactose [cytosol] + H+ [cytosol] + phosphate [cytosol]

66. Galactose Transport (Uniport)
   D-Galactose [extracellular space] <=> D-Galactose [cytosol]

67. D-glucosamine transport via PEP:Pyr PTS
   D-Glucosamine [extracellular space] + Phosphoenolpyruvate [cytosol] => D-Glucosamine 6-phosphate [cytosol] + Pyruvate [cytosol]
   Genes: unknown gene and WOI_RS06255

68. gbbtn[c] ABC transport
   ATP [cytosol] + gamma-butyrobetaine [extracellular space] + H2O [cytosol] => ADP [cytosol] + gamma-butyrobetaine [cytosol] + H+ [cytosol] + phosphate [cytosol]
   Genes: WOI_RS14810 and WOI_RS14815 and WOI_RS14815

69. D-gluconate transport via proton symport, reversible
   D-gluconate [extracellular space] + H+ [extracellular space] <=> D-gluconate [cytosol] + H+ [cytosol]

70. D-glucose transport via ABC system, EC 3.6.3.17
   ATP [cytosol] + D-glucose [extracellular space] + H2O [cytosol] => ADP [cytosol] + D-glucose [cytosol] + H+ [cytosol] + phosphate [cytosol]
   Genes: (WOI_RS13635 and WOI_RS13625 and WOI_RS13630) or WOI_RS07475

71. D-glucose transport via PEP:Pyr PTS
   D-glucose [extracellular space] + Phosphoenolpyruvate [cytosol] => D-Glucose 6-phosphate [cytosol] + Pyruvate [cytosol]
   Genes: unknown genes and WOI_RS14065) or (WOI_RS14065 and unknown gene and WOI_RS06255 and unknown genes or ((WOI_RS07570 or WOI_RS03825) and (WOI_RS07570 or WOI_RS03825))

72. L-glutamine reversible transport via proton symport
   L-glutamine [extracellular space] + H+ [extracellular space] <=> L-glutamine [cytosol] + H+ [cytosol]

73. L-glutamate transport via proton symport, reversible
   L-glutamate [extracellular space] + H+ [extracellular space] <=> L-glutamate [cytosol] + H+ [cytosol]
   Genes: WOI_RS05090

74. Glycyl-L-asparagine transport via ABC system
   ATP [cytosol] + Glycyl-L-asparagine [extracellular space] + H2O [cytosol] => ADP [cytosol] + Glycyl-L-asparagine [cytosol] + H+ [cytosol] + phosphate [cytosol]
   Genes: (WOI_RS17055 or WOI_RS07340) or (WOI_RS17045 or WOI_RS07330) or (WOI_RS07335 or WOI_RS17060) or (WOI_RS16770 or WOI_RS05845 or WOI_RS16960 or WOI_RS06855 or WOI_RS10400 or WOI_RS12005 or WOI_RS03975 or WOI_RS07315 or WOI_RS08515 or WOI_RS15220 or WOI_RS05850 or WOI_RS17040)

75. Glycyl-L-aspartate transport via ABC system
   ATP [cytosol] + Glycyl-L-aspartate [extracellular space] + H2O [cytosol] => ADP [cytosol] + Glycyl-L-aspartate [cytosol] + H+ [cytosol] + phosphate [cytosol]
   Genes: (WOI_RS07340 or WOI_RS17055) or (WOI_RS17045 or WOI_RS07330) or (WOI_RS07335 or WOI_RS17060) or (WOI_RS17040 or WOI_RS05850 or WOI_RS08515 or WOI_RS15220 or WOI_RS07315 or WOI_RS03975 or WOI_RS10400 or WOI_RS16960 or WOI_RS06855 or WOI_RS12005 or WOI_RS16770 or WOI_RS05845)

76. Glycine betaine transport via ABC system
   ATP [cytosol] + glycine betaine [extracellular space] + H2O [cytosol] => ADP [cytosol] + glycine betaine [cytosol] + H+ [cytosol] + phosphate [cytosol]
   Genes: (WOI_RS14810 and WOI_RS14815 and WOI_RS14815) or WOI_RS06075 or WOI_RS06080 or WOI_RS14810

77. Gly-Cys ABC transporter
   ATP [cytosol] + Gly-Cys [extracellular space] + H2O [cytosol] => ADP [cytosol] + Gly-Cys [cytosol] + H+ [cytosol] + phosphate [cytosol]
   Genes: (WOI_RS07340 or WOI_RS17055) or (WOI_RS17045 or WOI_RS07330) or (WOI_RS07335 or WOI_RS17060) or (WOI_RS03975 or WOI_RS16770 or WOI_RS05845 or WOI_RS12005 or WOI_RS06855 or WOI_RS16960 or WOI_RS10400 or WOI_RS15220 or WOI_RS08515 or WOI_RS17040 or WOI_RS05850 or WOI_RS07315)

78. Glycerol Transport via Channel
   Glycerol [cytosol] <=> Glycerol [extracellular space]
   Genes: WOI_RS12305 or WOI_RS12520

79. Glycyl-L-glutamine transport via ABC system
   ATP [cytosol] + Glycyl-L-glutamine [extracellular space] + H2O [cytosol] => ADP [cytosol] + Glycyl-L-glutamine [cytosol] + H+ [cytosol] + phosphate [cytosol]
   Genes: (WOI_RS07340 or WOI_RS17055) or (WOI_RS17045 or WOI_RS07330) or (WOI_RS07335 or WOI_RS17060) or (WOI_RS10400 or WOI_RS16960 or WOI_RS06855 or WOI_RS12005 or WOI_RS05845 or WOI_RS16770 or WOI_RS03975 or WOI_RS07315 or WOI_RS05850 or WOI_RS17040 or WOI_RS08515 or WOI_RS15220)

80. Glycyl-L-glutamate transport via ABC system
   ATP [cytosol] + Glycyl-L-glutamate [extracellular space] + H2O [cytosol] => ADP [cytosol] + Glycyl-L-glutamate [cytosol] + H+ [cytosol] + phosphate [cytosol]
   Genes: (WOI_RS17055 or WOI_RS07340) or (WOI_RS17045 or WOI_RS07330) or (WOI_RS17060 or WOI_RS07335) or (WOI_RS03975 or WOI_RS05845 or WOI_RS16770 or WOI_RS12005 or WOI_RS10400 or WOI_RS16960 or WOI_RS06855 or WOI_RS15220 or WOI_RS08515 or WOI_RS05850 or WOI_RS17040 or WOI_RS07315)

81. Transport of Glycylleucine by the Apical Pept1 Amino Acid Transporters
   Glycylleucine [extracellular space] + H+ [extracellular space] => Glycylleucine [cytosol] + H+ [cytosol]
   Genes: (WOI_RS07340 or WOI_RS17055) or (WOI_RS07330 or WOI_RS17045) or (WOI_RS17060 or WOI_RS07335) or (WOI_RS15220 or WOI_RS08515 or WOI_RS17040 or WOI_RS05850 or WOI_RS07315 or WOI_RS03975 or WOI_RS05845 or WOI_RS16770 or WOI_RS12005 or WOI_RS16960 or WOI_RS10400 or WOI_RS06855)

82. Glycyl-L-methionine transport via ABC system
   ATP [cytosol] + Glycyl-L-methionine [extracellular space] + H2O [cytosol] => ADP [cytosol] + Glycyl-L-methionine [cytosol] + H+ [cytosol] + phosphate [cytosol]
   Genes: (WOI_RS17055 or WOI_RS07340) or (WOI_RS17045 or WOI_RS07330) or (WOI_RS17060 or WOI_RS07335) or (WOI_RS03975 or WOI_RS16960 or WOI_RS06855 or WOI_RS10400 or WOI_RS12005 or WOI_RS05845 or WOI_RS16770 or WOI_RS05850 or WOI_RS17040 or WOI_RS08515 or WOI_RS15220 or WOI_RS07315)